A KEGG organism pathway
Organism: Geobacillus thermoleovorans KCTC 3570 (Prokaryotes > Bacteria > Bacilli > Geobacillus) (part 1 of 2)
Projected from a reference pathway through KEGG orthologs, so not all of it need apply to this organism.

Reaction sequence 1:
1. Cob(II)yrinate a,c diamide => Adenosyl cobyrinate a,c diamide. 2 ATP + 2 Cob(II)yrinate a,c diamide + [Reduced NADPH---hemoprotein reductase] <=> 2 Triphosphate + 2 Adenosyl cobyrinate a,c diamide + [Oxidized NADPH---hemoprotein reductase] (R12184, EC 2.5.1.17). Catalysed by cob(I)alamin adenosyltransferase: GT3570_10750; cob(I)alamin adenosyltransferase: GT3570_08550.
2. Adenosyl cobyrinate a,c diamide => Adenosyl cobyrinate hexaamide. Adenosyl cobyrinate a,c diamide + 4 L-Glutamine + 4 ATP + 4 H2O <=> Adenosyl cobyrinate hexaamide + 4 L-Glutamate + 4 Orthophosphate + 4 ADP (R05225, EC 6.3.5.10). Catalysed by adenosylcobyric acid synthase: GT3570_08565.
3. Adenosyl cobyrinate hexaamide => Adenosyl cobinamide. ATP + Adenosyl cobyrinate hexaamide + (R)-1-Aminopropan-2-ol <=> ADP + Orthophosphate + Adenosyl cobinamide (R07302, EC 6.3.1.10). Catalysed by adenosylcobinamide-phosphate synthase: GT3570_10780.
4. Adenosyl cobinamide => Adenosyl cobinamide phosphate. Adenosyl cobinamide + ATP <=> Adenosyl cobinamide phosphate + ADP (R05221, EC 2.7.1.156). Catalysed by adenosylcobinamide kinase / adenosylcobinamide-phosphate guanylyltransferase: GT3570_10755, GT3570_10770. Alternatively: Adenosyl cobinamide + GTP <=> Adenosyl cobinamide phosphate + GDP (R06558, EC 2.7.1.156). Catalysed by adenosylcobinamide kinase / adenosylcobinamide-phosphate guanylyltransferase: GT3570_10755, GT3570_10770.
* Alternative to steps 3-4: Adenosyl cobyrinate hexaamide => Adenosyl cobinamide phosphate. Adenosyl cobyrinate hexaamide + D-1-Aminopropan-2-ol O-phosphate + ATP <=> Adenosyl cobinamide phosphate + ADP + Orthophosphate (R06529, EC 6.3.1.10). Catalysed by adenosylcobinamide-phosphate synthase: GT3570_10780.
5. Adenosyl cobinamide phosphate => Adenosine-GDP-cobinamide. Adenosyl cobinamide phosphate + GTP <=> Adenosine-GDP-cobinamide + Diphosphate (R05222, EC 2.7.7.62). Catalysed by adenosylcobinamide kinase / adenosylcobinamide-phosphate guanylyltransferase: GT3570_10755, GT3570_10770.
6. New starting compound: Dimethylbenzimidazole => N1-(5-Phospho-alpha-D-ribosyl)-5,6-dimethylbenzimidazole. Nicotinate D-ribonucleotide + Dimethylbenzimidazole <=> Nicotinate + N1-(5-Phospho-alpha-D-ribosyl)-5,6-dimethylbenzimidazole + H+ (R04148, EC 2.4.2.21). Catalysed by nicotinate-nucleotide--dimethylbenzimidazole phosphoribosyltransferase: GT3570_08560.
7. N1-(5-Phospho-alpha-D-ribosyl)-5,6-dimethylbenzimidazole => alpha-Ribazole. N1-(5-Phospho-alpha-D-ribosyl)-5,6-dimethylbenzimidazole + H2O <=> alpha-Ribazole + Orthophosphate (R04594, EC 3.1.3.73). Catalysed by alpha-ribazole phosphatase: GT3570_10760.
8. Adenosine-GDP-cobinamide + alpha-Ribazole => Cobamide coenzyme. Cobamide coenzyme + GMP <=> Adenosine-GDP-cobinamide + alpha-Ribazole (R05223, EC 2.7.8.26). Catalysed by adenosylcobinamide-GDP ribazoletransferase: GT3570_10765.

Reaction sequence 2:
1. GTP => 2,5-Diamino-6-(5-phospho-D-ribosylamino)pyrimidin-4(3H)-one. GTP + 4 H2O <=> Formate + 2,5-Diamino-6-(5-phospho-D-ribosylamino)pyrimidin-4(3H)-one + 2 Orthophosphate (R00425, EC 3.5.4.25). Catalysed by 3,4-dihydroxy 2-butanone 4-phosphate synthase / GTP cyclohydrolase II: GT3570_10935.
2. 2,5-Diamino-6-(5-phospho-D-ribosylamino)pyrimidin-4(3H)-one => 5-Amino-6-(5'-phosphoribosylamino)uracil. 2,5-Diamino-6-(5-phospho-D-ribosylamino)pyrimidin-4(3H)-one + H2O <=> 5-Amino-6-(5'-phosphoribosylamino)uracil + Ammonia (R03459, EC 3.5.4.26). Catalysed by diaminohydroxyphosphoribosylaminopyrimidine deaminase / 5-amino-6-(5-phosphoribosylamino)uracil reductase: GT3570_10945.
3. 5-Amino-6-(5'-phosphoribosylamino)uracil => 5-Amino-6-(5'-phospho-D-ribitylamino)uracil. 5-Amino-6-(5'-phospho-D-ribitylamino)uracil + NADP+ <=> 5-Amino-6-(5'-phosphoribosylamino)uracil + NADPH + H+ (R03458, EC 1.1.1.193). Catalysed by diaminohydroxyphosphoribosylaminopyrimidine deaminase / 5-amino-6-(5-phosphoribosylamino)uracil reductase: GT3570_10945.
4. 5-Amino-6-(5'-phospho-D-ribitylamino)uracil => 5-Amino-6-(1-D-ribitylamino)uracil. 5-Amino-6-(5'-phospho-D-ribitylamino)uracil + H2O <=> 5-Amino-6-(1-D-ribitylamino)uracil + Orthophosphate (R07280, EC 3.1.3.104). Catalysed by 5-amino-6-(5-phospho-D-ribitylamino)uracil phosphatase: GT3570_03605.
5. New starting compound: D-Ribulose 5-phosphate => L-3,4-Dihydroxybutan-2-one 4-phosphate. D-Ribulose 5-phosphate <=> L-3,4-Dihydroxybutan-2-one 4-phosphate + Formate (R07281, EC 4.1.99.12). Catalysed by 3,4-dihydroxy 2-butanone 4-phosphate synthase / GTP cyclohydrolase II: GT3570_10935.
6. 5-Amino-6-(1-D-ribitylamino)uracil + L-3,4-Dihydroxybutan-2-one 4-phosphate => 6,7-Dimethyl-8-(D-ribityl)lumazine. 5-Amino-6-(1-D-ribitylamino)uracil + L-3,4-Dihydroxybutan-2-one 4-phosphate <=> 6,7-Dimethyl-8-(D-ribityl)lumazine + 2 H2O + Orthophosphate (R04457, EC 2.5.1.78). Catalysed by 6,7-dimethyl-8-ribityllumazine synthase: ribH (GT3570_10930).
7. 6,7-Dimethyl-8-(D-ribityl)lumazine => Riboflavin. 2 6,7-Dimethyl-8-(D-ribityl)lumazine <=> Riboflavin + 5-Amino-6-(1-D-ribitylamino)uracil (R00066, EC 2.5.1.9). Catalysed by riboflavin synthase: GT3570_10940.
8. Riboflavin => FMN. ATP + Riboflavin <=> ADP + FMN (R00549, EC 2.7.1.26). Catalysed by riboflavin kinase / FMN adenylyltransferase: GT3570_05980.
9. FMN => FAD. ATP + FMN <=> Diphosphate + FAD (R00161, EC 2.7.7.2). Catalysed by riboflavin kinase / FMN adenylyltransferase: GT3570_05980.

Reaction sequence 3:
1. Chorismate <=> Isochorismate (R01717, EC 5.4.4.2). Catalysed by menaquinone-specific isochorismate synthase: GT3570_14065.
2. Isochorismate => 2-Succinyl-5-enolpyruvyl-6-hydroxy-3-cyclohexene-1-carboxylate. Isochorismate + 2-Oxoglutarate <=> 2-Succinyl-5-enolpyruvyl-6-hydroxy-3-cyclohexene-1-carboxylate + CO2 (R08165, EC 2.2.1.9). Catalysed by 2-succinyl-5-enolpyruvyl-6-hydroxy-3-cyclohexene-1-carboxylate synthase: GT3570_14060.
3. 2-Succinyl-5-enolpyruvyl-6-hydroxy-3-cyclohexene-1-carboxylate => (1R,6R)-6-Hydroxy-2-succinylcyclohexa-2,4-diene-1-carboxylate. 2-Succinyl-5-enolpyruvyl-6-hydroxy-3-cyclohexene-1-carboxylate <=> (1R,6R)-6-Hydroxy-2-succinylcyclohexa-2,4-diene-1-carboxylate + Pyruvate (R08166, EC 4.2.99.20). Catalysed by 2-succinyl-6-hydroxy-2,4-cyclohexadiene-1-carboxylate synthase: GT3570_14055.
4. (1R,6R)-6-Hydroxy-2-succinylcyclohexa-2,4-diene-1-carboxylate => 2-Succinylbenzoate. 2-Succinylbenzoate + H2O <=> (1R,6R)-6-Hydroxy-2-succinylcyclohexa-2,4-diene-1-carboxylate (R04031, EC 4.2.1.113). Catalysed by o-succinylbenzoate synthase: GT3570_04475.
5. 2-Succinylbenzoate => 2-Succinylbenzoyl-CoA. ATP + 2-Succinylbenzoate + CoA <=> AMP + Diphosphate + 2-Succinylbenzoyl-CoA (R04030, EC 6.2.1.26). Catalysed by o-succinylbenzoate---CoA ligase: GT3570_14045.
6. 2-Succinylbenzoyl-CoA => 1,4-Dihydroxy-2-naphthoyl-CoA. 2-Succinylbenzoyl-CoA <=> 1,4-Dihydroxy-2-naphthoyl-CoA + H2O (R07263, EC 4.1.3.36). Catalysed by naphthoate synthase: GT3570_14050.
7. 1,4-Dihydroxy-2-naphthoyl-CoA => 1,4-Dihydroxy-2-naphthoate. 1,4-Dihydroxy-2-naphthoyl-CoA + H2O <=> 1,4-Dihydroxy-2-naphthoate + CoA (R07262, EC 3.1.2.28). Catalysed by 1,4-dihydroxy-2-naphthoyl-CoA hydrolase: GT3570_07560.
8. 1,4-Dihydroxy-2-naphthoate + all-trans-Polyprenyl diphosphate => Demethylmenaquinol. all-trans-Polyprenyl diphosphate + 1,4-Dihydroxy-2-naphthoate <=> Demethylmenaquinol + Diphosphate + CO2 (R10757, EC 2.5.1.74). Catalysed by 1,4-dihydroxy-2-naphthoate polyprenyltransferase: GT3570_14070, GT3570_16800.
9. Demethylmenaquinol => Menaquinol. Demethylmenaquinol + S-Adenosyl-L-methionine <=> Menaquinol + S-Adenosyl-L-homocysteine (R09736, EC 2.1.1.163). Catalysed by demethylmenaquinone methyltransferase / 2-methoxy-6-polyprenyl-1,4-benzoquinol methylase: GT3570_10530.

Reaction sequence 4:
1. L-Glutamyl-tRNA(Glu) => (S)-4-Amino-5-oxopentanoate. L-Glutamyl-tRNA(Glu) + NADPH + H+ <=> (S)-4-Amino-5-oxopentanoate + tRNA(Glu) + NADP+ (R04109, EC 1.2.1.70). Catalysed by glutamyl-tRNA reductase: GT3570_12970.
2. (S)-4-Amino-5-oxopentanoate => 5-Aminolevulinate. 5-Aminolevulinate <=> (S)-4-Amino-5-oxopentanoate (R02272, EC 5.4.3.8). Catalysed by glutamate-1-semialdehyde 2,1-aminomutase: GT3570_02345, GT3570_12945.
3. 5-Aminolevulinate => Porphobilinogen. 2 5-Aminolevulinate <=> Porphobilinogen + 2 H2O (R00036, EC 4.2.1.24). Catalysed by porphobilinogen synthase: GT3570_12950.
4. Porphobilinogen => Hydroxymethylbilane. 4 Porphobilinogen + H2O <=> Hydroxymethylbilane + 4 Ammonia (R00084, EC 2.5.1.61). Catalysed by hydroxymethylbilane synthase: GT3570_12960.
5. Hydroxymethylbilane => Uroporphyrinogen III. Hydroxymethylbilane <=> Uroporphyrinogen III + H2O (R03165, EC 4.2.1.75). Catalysed by uroporphyrinogen-III synthase: GT3570_08735, GT3570_12955.
6. Uroporphyrinogen III => Coproporphyrinogen III. Uroporphyrinogen III <=> Coproporphyrinogen III + 4 CO2 (R03197, EC 4.1.1.37). Catalysed by uroporphyrinogen decarboxylase: GT3570_03180.
7. Coproporphyrinogen III => Coproporphyrin III. Coproporphyrinogen III + 3 Oxygen <=> Coproporphyrin III + 3 Hydrogen peroxide (R04178, EC 1.3.3.15). Catalysed by protoporphyrinogen/coproporphyrinogen III oxidase: GT3570_03190.
8. Coproporphyrin III => Fe-coproporphyrin III. Fe-coproporphyrin III + 2 H+ <=> Coproporphyrin III + Fe2+ (R11329, EC 4.99.1.9). Catalysed by protoporphyrin/coproporphyrin ferrochelatase: GT3570_03185.
9. Fe-coproporphyrin III => Heme. Fe-coproporphyrin III + 2 Hydrogen peroxide <=> Heme + 2 CO2 + 4 H2O (R11522, EC 1.3.98.5). Catalysed by hydrogen peroxide-dependent heme synthase: GT3570_16780.

Reaction sequence 5:
1. L-Glutamyl-tRNA(Glu) => (S)-4-Amino-5-oxopentanoate. Reaction R04109 (GT3570_12970), as in step 1 of reaction sequence 4.
2. (S)-4-Amino-5-oxopentanoate => 5-Aminolevulinate. Reaction R02272 (GT3570_02345, GT3570_12945), as in step 2 of reaction sequence 4.
3. 5-Aminolevulinate => Porphobilinogen. Reaction R00036 (GT3570_12950), as in step 3 of reaction sequence 4.
4. Porphobilinogen => Hydroxymethylbilane. Reaction R00084 (GT3570_12960), as in step 4 of reaction sequence 4.
5. Hydroxymethylbilane => Uroporphyrinogen III. Reaction R03165 (GT3570_08735, GT3570_12955), as in step 5 of reaction sequence 4.
6. Uroporphyrinogen III => Precorrin 2. 2 S-Adenosyl-L-methionine + Uroporphyrinogen III <=> 2 S-Adenosyl-L-homocysteine + Precorrin 2 (R03194, EC 2.1.1.107). Catalysed by uroporphyrin-III C-methyltransferase: GT3570_02040, GT3570_08555.
7. Precorrin 2 => Sirohydrochlorin. Precorrin 2 + NAD+ <=> Sirohydrochlorin + NADH + H+ (R03947, EC 1.3.1.76). Catalysed by precorrin-2 dehydrogenase: GT3570_02005.
8. Sirohydrochlorin => Siroheme. Siroheme + 2 H+ <=> Fe2+ + Sirohydrochlorin (R02864, EC 4.99.1.4). Catalysed by sirohydrochlorin ferrochelatase: GT3570_02035.

Reaction sequence 6 (genes listed for only part of it):
1. GTP => Formamidopyrimidine nucleoside triphosphate. GTP + H2O <=> Formamidopyrimidine nucleoside triphosphate (R00428, EC 3.5.4.16). Catalysed by GTP cyclohydrolase IA: GT3570_10545.
2. Formamidopyrimidine nucleoside triphosphate => 2,5-Diaminopyrimidine nucleoside triphosphate. Formamidopyrimidine nucleoside triphosphate + H2O <=> 2,5-Diaminopyrimidine nucleoside triphosphate + Formate (R05046, EC 3.5.4.16). Catalysed by GTP cyclohydrolase IA: GT3570_10545.
3. 2,5-Diaminopyrimidine nucleoside triphosphate <=> 2,5-Diamino-6-(5'-triphosphoryl-3',4'-trihydroxy-2'-oxopentyl)-amino-4-oxopyrimidine (R05048, EC 3.5.4.16). Catalysed by GTP cyclohydrolase IA: GT3570_10545.
4. 2,5-Diamino-6-(5'-triphosphoryl-3',4'-trihydroxy-2'-oxopentyl)-amino-4-oxopyrimidine => 7,8-Dihydroneopterin 3'-triphosphate. 7,8-Dihydroneopterin 3'-triphosphate + H2O <=> 2,5-Diamino-6-(5'-triphosphoryl-3',4'-trihydroxy-2'-oxopentyl)-amino-4-oxopyrimidine (R04639, EC 3.5.4.16). Catalysed by GTP cyclohydrolase IA: GT3570_10545.
5. 7,8-Dihydroneopterin 3'-triphosphate => Dihydroneopterin phosphate. Reaction R04638. No gene is listed for this step.
6. Dihydroneopterin phosphate => 7,8-Dihydroneopterin. Reaction R04621. No gene is listed for this step.
* Alternative to steps 5-6: 7,8-Dihydroneopterin 3'-triphosphate => 7,8-Dihydroneopterin. 7,8-Dihydroneopterin 3'-triphosphate + 3 H2O <=> 7,8-Dihydroneopterin + 3 Orthophosphate (R04620, EC 3.1.3.1). Catalysed by alkaline phosphatase: GT3570_13230.
7. 7,8-Dihydroneopterin => 6-(Hydroxymethyl)-7,8-dihydropterin. 7,8-Dihydroneopterin <=> Glycolaldehyde + 6-(Hydroxymethyl)-7,8-dihydropterin (R03504, EC 4.1.2.25). Catalysed by 7,8-dihydroneopterin aldolase/epimerase/oxygenase: GT3570_00355.
8. 6-(Hydroxymethyl)-7,8-dihydropterin => 6-Hydroxymethyl-7,8-dihydropterin diphosphate. ATP + 6-(Hydroxymethyl)-7,8-dihydropterin <=> AMP + 6-Hydroxymethyl-7,8-dihydropterin diphosphate (R03503, EC 2.7.6.3). Catalysed by 2-amino-4-hydroxy-6-hydroxymethyldihydropteridine diphosphokinase: GT3570_00360.
9. From the product of step 7: 6-(Hydroxymethyl)-7,8-dihydropterin => Dihydropteroate. 6-(Hydroxymethyl)-7,8-dihydropterin + 4-Aminobenzoate <=> Dihydropteroate + H2O (R03066, EC 2.5.1.15). Catalysed by dihydropteroate synthase: GT3570_00350.
10. From the product of step 8: 6-Hydroxymethyl-7,8-dihydropterin diphosphate => Dihydropteroate. 6-Hydroxymethyl-7,8-dihydropterin diphosphate + 4-Aminobenzoate <=> Diphosphate + Dihydropteroate (R03067, EC 2.5.1.15). Catalysed by dihydropteroate synthase: GT3570_00350.
11. Dihydropteroate => Dihydrofolate. ATP + Dihydropteroate + L-Glutamate <=> ADP + Orthophosphate + Dihydrofolate (R02237, EC 6.3.2.12, 6.3.2.17). Catalysed by dihydrofolate synthase / folylpolyglutamate synthase: GT3570_12920.
12. Dihydrofolate <=> Tetrahydrofolate. Tetrahydrofolate + NAD+ <=> Dihydrofolate + NADH + H+ (R00936, EC 1.5.1.3). Catalysed by dihydrofolate reductase: GT3570_08485. Alternatively: Tetrahydrofolate + NADP+ <=> Dihydrofolate + NADPH + H+ (R00939, EC 1.5.1.3). Catalysed by dihydrofolate reductase: GT3570_08485.

Reaction sequence 7:
1. UMP <=> UDP. ATP + UMP <=> ADP + UDP (R00158, EC 2.7.4.22). Catalysed by uridylate kinase: pyrH (GT3570_05900).
2. UDP <=> UTP. ATP + UDP <=> ADP + UTP (R00156, EC 2.7.4.6). Catalysed by nucleoside-diphosphate kinase: GT3570_10520.
3. UTP => CTP. ATP + UTP + Ammonia <=> ADP + Orthophosphate + CTP (R00571, EC 6.3.4.2). Catalysed by CTP synthase: GT3570_16645. Alternatively: ATP + UTP + L-Glutamine + H2O <=> ADP + Orthophosphate + CTP + L-Glutamate (R00573, EC 6.3.4.2). Catalysed by CTP synthase: GT3570_16645.
4. CTP <=> CDP. ATP + CDP <=> ADP + CTP (R00570, EC 2.7.4.6). Catalysed by nucleoside-diphosphate kinase: GT3570_10520.

Reaction sequence 8:
1. L-Aspartate => Iminoaspartate. L-Aspartate + Oxygen <=> Iminoaspartate + Hydrogen peroxide (R00481, EC 1.4.3.16). Catalysed by L-aspartate oxidase: GT3570_12740.
2. Iminoaspartate => Quinolinate. Quinolinate + 2 H2O + Orthophosphate <=> Iminoaspartate + Glycerone phosphate (R04292, EC 2.5.1.72). Catalysed by quinolinate synthase: GT3570_12730.
3. Quinolinate => Nicotinate D-ribonucleotide. Nicotinate D-ribonucleotide + Diphosphate + CO2 <=> Quinolinate + 5-Phospho-alpha-D-ribose 1-diphosphate (R03348, EC 2.4.2.19). Catalysed by nicotinate-nucleotide pyrophosphorylase (carboxylating): GT3570_12735.
4. Nicotinate D-ribonucleotide => Deamino-NAD+. ATP + Nicotinate D-ribonucleotide <=> Diphosphate + Deamino-NAD+ (R03005, EC 2.7.7.18). Catalysed by nicotinate-nucleotide adenylyltransferase: GT3570_12235.
5. Deamino-NAD+ => NAD+. ATP + Deamino-NAD+ + Ammonia <=> AMP + Diphosphate + NAD+ (R00189, EC 6.3.1.5). Catalysed by NAD+ synthase: GT3570_12715.

Reaction sequence 9:
1. L-Valine <=> 3-Methyl-2-oxobutanoic acid. L-Valine + 2-Oxoglutarate <=> 3-Methyl-2-oxobutanoic acid + L-Glutamate (R01214, EC 2.6.1.42). Catalysed by branched-chain amino acid aminotransferase: GT3570_13050.
2. 3-Methyl-2-oxobutanoic acid => 2-Dehydropantoate. 5,10-Methylenetetrahydrofolate + 3-Methyl-2-oxobutanoic acid + H2O <=> Tetrahydrofolate + 2-Dehydropantoate (R01226, EC 2.1.2.11). Catalysed by 3-methyl-2-oxobutanoate hydroxymethyltransferase: GT3570_10365.
3. 2-Dehydropantoate => (R)-Pantoate. (R)-Pantoate + NADP+ <=> 2-Dehydropantoate + NADPH + H+ (R02472, EC 1.1.1.169). Catalysed by 2-dehydropantoate 2-reductase: GT3570_02950, GT3570_05235.
4. New starting compound: L-Aspartate => beta-Alanine. L-Aspartate <=> beta-Alanine + CO2 (R00489, EC 4.1.1.11). Catalysed by aspartate 1-decarboxylase: GT3570_10355.
5. (R)-Pantoate + beta-Alanine => Pantothenate. ATP + (R)-Pantoate + beta-Alanine <=> AMP + Diphosphate + Pantothenate (R02473, EC 6.3.2.1). Catalysed by pantoate--beta-alanine ligase: GT3570_10360.

Reaction sequence 10:
1. Pantothenate => D-4'-Phosphopantothenate. ATP + Pantothenate <=> ADP + D-4'-Phosphopantothenate (R03018, EC 2.7.1.33). Catalysed by type III pantothenate kinase: GT3570_00320.
2. D-4'-Phosphopantothenate => (R)-4'-Phosphopantothenoyl-L-cysteine. CTP + D-4'-Phosphopantothenate + L-Cysteine <=> CMP + Diphosphate + (R)-4'-Phosphopantothenoyl-L-cysteine (R04231, EC 6.3.2.5). Catalysed by phosphopantothenoylcysteine decarboxylase / phosphopantothenate---cysteine ligase: GT3570_05485.
3. (R)-4'-Phosphopantothenoyl-L-cysteine => Pantetheine 4'-phosphate. (R)-4'-Phosphopantothenoyl-L-cysteine <=> Pantetheine 4'-phosphate + CO2 (R03269, EC 4.1.1.36). Catalysed by phosphopantothenoylcysteine decarboxylase / phosphopantothenate---cysteine ligase: GT3570_05485.
4. Pantetheine 4'-phosphate => Dephospho-CoA. ATP + Pantetheine 4'-phosphate <=> Diphosphate + Dephospho-CoA (R03035, EC 2.7.7.3). Catalysed by pantetheine-phosphate adenylyltransferase: coaD (GT3570_05190).
5. Dephospho-CoA => CoA. ATP + Dephospho-CoA <=> ADP + CoA (R00130, EC 2.7.1.24). Catalysed by dephospho-CoA kinase: GT3570_13365.

Reaction sequence 11:
1. Pimeloyl-[acyl-carrier protein] => 8-Amino-7-oxononanoate. Pimeloyl-[acyl-carrier protein] + L-Alanine <=> 8-Amino-7-oxononanoate + Acyl-carrier protein + CO2 (R10124, EC 2.3.1.47). Catalysed by 8-amino-7-oxononanoate synthase: GT3570_10105.
2. New starting compound: Pimeloyl-CoA => 8-Amino-7-oxononanoate. Pimeloyl-CoA + L-Alanine <=> 8-Amino-7-oxononanoate + CoA + CO2 (R03210, EC 2.3.1.47). Catalysed by 8-amino-7-oxononanoate synthase: GT3570_10105.
3. 8-Amino-7-oxononanoate => 7,8-Diaminononanoate. S-Adenosyl-L-methionine + 8-Amino-7-oxononanoate <=> S-Adenosyl-4-methylthio-2-oxobutanoate + 7,8-Diaminononanoate (R03231, EC 2.6.1.62). Catalysed by adenosylmethionine---8-amino-7-oxononanoate aminotransferase: GT3570_14710.
4. 7,8-Diaminononanoate => Dethiobiotin. ATP + 7,8-Diaminononanoate + CO2 <=> ADP + Orthophosphate + Dethiobiotin (R03182, EC 6.3.3.3). Catalysed by dethiobiotin synthetase: GT3570_14715.
5. Dethiobiotin => Biotin. Dethiobiotin + Sulfur donor + 2 S-Adenosyl-L-methionine + 2 e- + 2 H+ <=> Biotin + 2 L-Methionine + 2 5'-Deoxyadenosine (R01078, EC 2.8.1.6). Catalysed by biotin synthase: GT3570_07585.

Reaction sequence 12:
1. GTP => (8S)-3',8-Cyclo-7,8-dihydroguanosine 5'-triphosphate. GTP + S-Adenosyl-L-methionine + Reduced acceptor <=> (8S)-3',8-Cyclo-7,8-dihydroguanosine 5'-triphosphate + 5'-Deoxyadenosine + L-Methionine + Acceptor (R09394, EC 4.1.99.22). Catalysed by GTP 3',8-cyclase: GT3570_03740.
2. (8S)-3',8-Cyclo-7,8-dihydroguanosine 5'-triphosphate => Precursor Z. (8S)-3',8-Cyclo-7,8-dihydroguanosine 5'-triphosphate + H2O <=> Precursor Z + Diphosphate (R11372, EC 4.6.1.17). Catalysed by cyclic pyranopterin monophosphate synthase: GT3570_01290.
3. Precursor Z => Molybdopterin. Precursor Z + 2 Thiocarboxy-[sulfur-carrier protein] <=> Molybdopterin + 2 Sulfur-carrier protein (R09395, EC 2.8.1.12). Catalysed by molybdopterin synthase catalytic subunit: GT3570_03765.
4. Molybdopterin => Adenylated molybdopterin. ATP + Molybdopterin <=> Diphosphate + Adenylated molybdopterin (R09726, EC 2.7.7.75). Catalysed by molybdopterin adenylyltransferase: GT3570_13530.
5. Adenylated molybdopterin => Molybdoenzyme molybdenum cofactor. Adenylated molybdopterin + Molybdate <=> Molybdoenzyme molybdenum cofactor + AMP + H2O (R09735, EC 2.10.1.1). Catalysed by molybdopterin molybdotransferase: GT3570_03755.

Reaction sequence 13:
1. IMP => N6-(1,2-Dicarboxyethyl)-AMP. GTP + IMP + L-Aspartate <=> GDP + Orthophosphate + N6-(1,2-Dicarboxyethyl)-AMP (R01135, EC 6.3.4.4). Catalysed by adenylosuccinate synthase: GT3570_17035.
2. N6-(1,2-Dicarboxyethyl)-AMP => AMP. N6-(1,2-Dicarboxyethyl)-AMP <=> Fumarate + AMP (R01083, EC 4.3.2.2). Catalysed by adenylosuccinate lyase: GT3570_01420.
3. AMP => ADP. ATP + AMP <=> 2 ADP (R00127, EC 2.7.4.3). Catalysed by adenylate kinase: GT3570_00695.
4. ADP => ATP. ATP + NDP <=> ADP + Nucleoside triphosphate (R00331, EC 2.7.4.6). Catalysed by nucleoside-diphosphate kinase: GT3570_10520.

Reaction sequence 14:
1. Octanoyl-[acp] => [Glycine cleavage system H]-N6-octanoyl-L-lysine. Octanoyl-[acp] + Glycine cleavage system H <=> [Glycine cleavage system H]-N6-octanoyl-L-lysine + Acyl-carrier protein (R12428, EC 2.3.1.181). Catalysed by lipoyl(octanoyl) transferase: GT3570_11745.
2. [Glycine cleavage system H]-N6-octanoyl-L-lysine => Dihydrolipoylprotein. [Glycine cleavage system H]-N6-octanoyl-L-lysine + [Fe-S] cluster scaffold protein carrying a [4Fe-4S]2+ cluster + 2 S-Adenosyl-L-methionine + 2 Reduced [2Fe-2S] ferredoxin + 8 H+ <=> Dihydrolipoylprotein + [Fe-S] cluster scaffold protein + 2 Hydrogen sulfide + 4 Fe2+ + 2 L-Methionine + 2 5'-Deoxyadenosine + 2 Oxidized [2Fe-2S] ferredoxin (R12424, EC 2.8.1.8). Catalysed by lipoyl synthase: GT3570_14530.
3. Dihydrolipoylprotein => Enzyme N6-(dihydrolipoyl)lysine. Dihydrolipoylprotein + Lipoyl-carrier protein E2 <=> Glycine cleavage system H + Enzyme N6-(dihydrolipoyl)lysine (R12432, EC 2.3.1.204). Catalysed by lipoyl-[GcvH]:protein N-lipoyltransferase: GT3570_16770.

Reaction sequence 15:
1. Uroporphyrinogen III => Precorrin 2. Reaction R03194 (GT3570_02040, GT3570_08555), as in step 6 of reaction sequence 5.
2. Precorrin 2 => Sirohydrochlorin. Reaction R03947 (GT3570_02005), as in step 7 of reaction sequence 5.
3. Sirohydrochlorin => Cobalt-sirohydrochlorin. Sirohydrochlorin + Cobalt ion <=> Cobalt-sirohydrochlorin + 2 H+ (R05807, EC 4.99.1.3). Catalysed by sirohydrochlorin cobaltochelatase: GT3570_08610.
4. Cobalt-sirohydrochlorin => Cobalt-factor III. Cobalt-sirohydrochlorin + S-Adenosyl-L-methionine <=> Cobalt-factor III + S-Adenosyl-L-homocysteine (R05808, EC 2.1.1.151). Catalysed by precorrin-2/cobalt-factor-2 C20-methyltransferase: GT3570_08585.
5. Cobalt-factor III => Cobalt-precorrin 4. S-Adenosyl-L-methionine + Cobalt-factor III + Reduced acceptor <=> S-Adenosyl-L-homocysteine + Cobalt-precorrin 4 + Acceptor (R11580, EC 2.1.1.272). Catalysed by cobalt-factor III methyltransferase: GT3570_08615.

The pathway described above: Biosynthesis of cofactors - Geobacillus thermoleovorans KCTC 3570
KEGG pathway gtk01240
Class: Pathway map
